Oxidative Phosphorylation in an organism or community that the file does not name
Subsystem of VcorneaeATCC50505 (maureencarey/paradigm), a genome-scale metabolic model of an organism or community that the file does not name. It holds 6 reactions and 7 genes.
The model file names no subsystems; reactions are grouped by the subsystem or pathway that their identifiers have in BiGG, VMH, KEGG or MetaCyc, so a group may be only a fragment of its pathway.

- H+ + NADPH + Oxidized thioredoxin => NADP+ + Reduced thioredoxin in the cytosol. Thioredoxin reductase (NADPH) (EC 1.6.4.5, 1.8.1.9), encoded by VICG_00567-t26_1-p1 or VICG_00568-t26_1-p1. KEGG R02016; MetaNetX MNXR104766.
- Glycerol 3-phosphate + Menaquinone 8 => Dihydroxyacetone phosphate + Menaquinol 8 in the cytosol. Glycerol-3-phosphate dehydrogenase (menaquinone-8), encoded by VICG_00066-t26_1-p1. Rhea 29225, 29223; MetaNetX MNXR99881.
- Glycerol 3-phosphate + Ubiquinone-8 => Dihydroxyacetone phosphate + Ubiquinol-8 in the cytosol. Glycerol-3-phosphate dehydrogenase (ubiquinone-8), encoded by VICG_00066-t26_1-p1. Rhea 28752, 28751; MetaNetX MNXR99880.
- ATP [cytosol] + Calcium [extracellular space] + H2O [cytosol] => ADP [cytosol] + Calcium [cytosol] + H+ [cytosol] + Phosphate [cytosol]. Calcium transport via ABC system (EC 3.6.3.8), encoded by VICG_00715-t26_1-p1. Rhea 18106, 18108; MetaNetX MNXR96434.
- 2-Demethylmenaquinone 8 + Glycerol 3-phosphate => 2-Demethylmenaquinol 8 + Dihydroxyacetone phosphate in the cytosol. Glycerol-3-phosphate dehydrogenase (demethylmenaquinone-8) (EC 1.1.99.5), encoded by VICG_00066-t26_1-p1. MetaNetX MNXR99882.
- ADP [cytosol] + 4 H+ [extracellular space] + Phosphate [cytosol] => ATP [cytosol] + H2O [cytosol] + 3 H+ [cytosol]. ATP synthase (four protons for one ATP) (EC 3.6.3.14), encoded by (VICG_00085-t26_1-p1 and VICG_01112-t26_1-p1 and VICG_01476-t26_1-p1) or (VICG_00085-t26_1-p1 and VICG_01112-t26_1-p1) or (VICG_00085-t26_1-p1 and VICG_01476-t26_1-p1) or VICG_00085-t26_1-p1 or VICG_01112-t26_1-p1. MetaNetX MNXR96136.